Methionine Metabolism in an organism or community that the file does not name
Subsystem of B_caccae (behzadk/ParaGEM), a genome-scale metabolic model of an organism or community that the file does not name. It holds 12 reactions and 10 genes.
The model file names no subsystems; reactions are grouped by the subsystem or pathway that their identifiers have in BiGG, VMH, KEGG or MetaCyc, so a group may be only a fragment of its pathway.

- S-Adenosyl-L-homocysteine + H2O <-> Adenosine + L-Homocysteine in the cytosol. Adenosylhomocysteinase (EC 3.3.1.1), encoded by EDM21735_1.
- 5-Methyltetrahydrofolate + L-Homocysteine -> H+ + L-Methionine + 5,6,7,8-Tetrahydrofolate in the cytosol. Methionine synthase (EC 2.1.1.13), encoded by EDM20724_1.
- ATP + H2O + L-Methionine -> S-Adenosyl-L-methionine + Phosphate + Diphosphate in the cytosol. Methionine adenosyltransferase (EC 2.5.1.6), encoded by EDM21462_1.
- 5-Methyltetrahydrofolate + L-Homocysteine -> L-Methionine + 5,6,7,8-Tetrahydrofolate in the cytosol. METS (EC 2.1.1.13), encoded by EDM20724_1.
- S-Adenosyl-L-homocysteine + H2O -> Adenine + S-Ribosyl-L-homocysteine in the cytosol. S-adenosylhomocysteine nucleosidase (EC 3.2.2.9), encoded by EDM19311_1.
- L-Cystathionine + H2O -> L-Homocysteine + Ammonium + Pyruvate in the cytosol. Cystathionine b-lyase (EC 4.4.1.8), encoded by EDM20309_1 or EDM21065_1.
- Acetyl-CoA + L-Homoserine <-> CoA + O Acetyl L homoserine in the cytosol. Homoserine O trans acetylase (EC 2.3.1.31), encoded by EDM20470_1 or EDM20941_1.
- Hydrogen sulfide + O Acetyl L homoserine -> Acetate + H+ + L-Homocysteine in the cytosol. O acetylhomoserine  thiol  lyase (EC 2.5.1.49), encoded by EDM19215_1 or EDM20941_1.
- L-Homoserine + Succinyl-CoA -> CoA + O-Succinyl-L-homoserine in the cytosol. Homoserine O-succinyltransferase (EC 2.3.1.46), encoded by EDM20470_1.
- Hydrogen sulfide + O-Succinyl-L-homoserine -> H+ + L-Homocysteine + Succinate in the cytosol. O-succinylhomoserine lyase (H2S) (EC 2.5.1.48), encoded by EDM20941_1.
- L-Methionine Sulfoxide + Reduced thioredoxin -> H2O + L-Methionine + Oxidized thioredoxin in the cytosol. L-methionine-S-oxide reductase (EC 1.8.4.14), encoded by EDM21970_1.
- L-methionine-R-sulfoxide + Reduced thioredoxin -> H2O + L-Methionine + Oxidized thioredoxin in the cytosol. L-methionine-R-sulfoxide reductase (EC 1.8.4.14), encoded by EDM21970_1.

Genes: EDM21735_1, EDM19311_1, EDM19215_1, EDM20941_1, EDM20309_1, EDM21065_1, EDM20470_1, EDM21462_1, EDM20724_1, EDM21970_1